Pathway: Arginine biosynthesis - Escherichia coli UM146
KEGG pathway elu00220
Organism: Escherichia coli UM146 (Prokaryotes > Bacteria > Enterobacteria > Escherichia)
Derived from the reference map by orthology, which does not show that the pathway is active here.
Class: Metabolism > Amino acid metabolism

## Ornithine biosynthesis, glutamate => ornithine (module M00028, complete in this genome)
1. L-Glutamate => N-Acetyl-L-glutamate. Acetyl-CoA + L-Glutamate <=> CoA + N-Acetyl-L-glutamate (R00259, EC 2.3.1.1). Catalysed by amino-acid N-acetyltransferase: UM146_02335.
2. N-Acetyl-L-glutamate => N-Acetyl-L-glutamate 5-phosphate. ATP + N-Acetyl-L-glutamate <=> ADP + N-Acetyl-L-glutamate 5-phosphate (R02649, EC 2.7.2.8). Catalysed by acetylglutamate kinase: UM146_20050.
3. N-Acetyl-L-glutamate 5-phosphate => N-Acetyl-L-glutamate 5-semialdehyde. N-Acetyl-L-glutamate 5-semialdehyde + Orthophosphate + NADP+ <=> N-Acetyl-L-glutamate 5-phosphate + NADPH + H+ (R03443, EC 1.2.1.38). Catalysed by N-acetyl-gamma-glutamyl-phosphate reductase: argC (UM146_20045).
4. N-Acetyl-L-glutamate 5-semialdehyde => N-Acetylornithine. N-Acetylornithine + 2-Oxoglutarate <=> N-Acetyl-L-glutamate 5-semialdehyde + L-Glutamate (R02283, EC 2.6.1.11). Catalysed by acetylornithine/N-succinyldiaminopimelate aminotransferase: argD (UM146_16875).
5. N-Acetylornithine => L-Ornithine. N-Acetylornithine + H2O <=> Acetate + L-Ornithine (R00669, EC 3.5.1.16). Catalysed by acetylornithine deacetylase: UM146_20040.

## Arginine biosynthesis, ornithine => arginine (module M00844, complete in this genome)
1. Carbamoyl phosphate + L-Ornithine => L-Citrulline. Carbamoyl phosphate + L-Ornithine <=> Orthophosphate + L-Citrulline (R01398, EC 2.1.3.3). Catalysed by ornithine carbamoyltransferase: UM146_21510, UM146_21530.
2. L-Citrulline + L-Aspartate => N-(L-Arginino)succinate. ATP + L-Citrulline + L-Aspartate <=> AMP + Diphosphate + N-(L-Arginino)succinate (R01954, EC 6.3.4.5). Catalysed by argininosuccinate synthase: UM146_00515.
3. N-(L-Arginino)succinate => L-Arginine + Fumarate. N-(L-Arginino)succinate <=> Fumarate + L-Arginine (R01086, EC 4.3.2.1). Catalysed by argininosuccinate lyase: UM146_20055.

## Ornithine-ammonia cycle (module M00978, partly present)
1. Ammonia => L-Glutamine. ATP + L-Glutamate + Ammonia <=> ADP + Orthophosphate + L-Glutamine (R00253, EC 6.3.1.2). Catalysed by glutamine synthetase: glnA (UM146_19590).
2. L-Glutamine => Carbamoyl phosphate. 2 ATP + L-Glutamine + HCO3- + H2O <=> 2 ADP + Orthophosphate + L-Glutamate + Carbamoyl phosphate (R00575, EC 6.3.5.5). Catalysed by carbamoyl-phosphate synthase large subunit: carB (UM146_22940); carbamoyl-phosphate synthase small subunit: UM146_22935.
3. Carbamoyl phosphate => L-Citrulline. Reaction R01398 (UM146_21510, UM146_21530), as in step 1 of module M00844.
4. L-Citrulline => N-(L-Arginino)succinate. Reaction R01954 (UM146_00515), as in step 2 of module M00844.
5. N-(L-Arginino)succinate => L-Arginine. Reaction R01086 (UM146_20055), as in step 3 of module M00844.
6. L-Arginine => CO2 + Ammonia. Reaction R13308. No gene is listed for this step.

## Further reactions
N-Acetyl-L-citrulline => L-Citrulline. N-Acetyl-L-citrulline + H2O <=> Acetate + L-Citrulline (R09107, EC 3.5.1.16). Catalysed by acetylornithine deacetylase: UM146_20040.
Ammonia <=> Carbamoyl phosphate. ATP + Ammonia + HCO3- <=> ADP + Carbamoyl phosphate + H2O (R00150, EC 2.7.2.2). Catalysed by carbamate kinase: UM146_15690, UM146_14755, UM146_21515, UM146_02150, UM146_19350.
L-Glutamate <=> Ammonia. L-Glutamate + NADP+ + H2O <=> 2-Oxoglutarate + Ammonia + NADPH + H+ (R00248, EC 1.4.1.4). Catalysed by glutamate dehydrogenase (NADP+): UM146_08335.
L-Arginine <=> L-Citrulline. L-Arginine + H2O <=> L-Citrulline + Ammonia (R00552, EC 3.5.3.6). Catalysed by arginine deiminase: UM146_21520.
L-Glutamine => Ammonia. L-Glutamine + H2O <=> L-Glutamate + Ammonia (R00256, EC 3.5.1.2, 6.3.5.5). Catalysed by glutaminase: UM146_09395, UM146_14920; carbamoyl-phosphate synthase large subunit: carB; carbamoyl-phosphate synthase small subunit: UM146_22935.
2-Oxoglutarate => L-Glutamate. L-Alanine + 2-Oxoglutarate <=> Pyruvate + L-Glutamate (R00258, EC 2.6.1.2). Catalysed by alanine-synthesizing transaminase: UM146_05365.
2-Oxoglutarate => L-Glutamate. L-Aspartate + 2-Oxoglutarate <=> Oxaloacetate + L-Glutamate (R00355, EC 2.6.1.1). Catalysed by aspartate aminotransferase: UM146_12910.

## Compounds on the reference map, across all species
CO2; Ammonia; L-Glutamate; 2-Oxoglutarate; L-Aspartate; L-Arginine; L-Glutamine; L-Ornithine; Urea; Fumarate; Carbamoyl phosphate; L-Citrulline; N-Acetylornithine; N-Acetyl-L-glutamate; Urea-1-carboxylate; N-Acetyl-L-glutamate 5-semialdehyde; N-(L-Arginino)succinate; N-Acetyl-L-glutamate 5-phosphate; N-Acetyl-L-citrulline; LysW-L-glutamate; LysW-L-glutamyl 5-phosphate; LysW-L-glutamate 5-semialdehyde; LysW-L-ornithine

## Modules complete in this genome
Ornithine biosynthesis, glutamate => ornithine (M00028)
Arginine biosynthesis, ornithine => arginine (M00844)

## Related pathways
Citrate cycle (TCA cycle); Pyrimidine metabolism; Alanine, aspartate and glutamate metabolism; Arginine and proline metabolism; D-Amino acid metabolism; Nitrogen metabolism
